# Cardiolipin Biosynthesis CL(15:0/18:0/22:0/22:0) (SMP0098001, PW099024)

Organism: Drosophila melanogaster
Category: Metabolic

## Summary
Cardiolipin (CL) is an important component of the inner mitochondrial membrane where it constitutes about 20% of the total lipid composition. It is essential for the optimal function of numerous enzymes that are involved in mitochondrial energy metabolism (Wikipedia). Cardiolipin biosynthesis occurs mainly in the mitochondria, but there also exists an alternative synthesis route for CDP-diacylglycerol that takes place in the endoplasmic reticulum. This second route may supplement this pathway. All membrane-localized enzymes are coloured dark green in the image. First, dihydroxyacetone phosphate (or glycerone phosphate) from glycolysis is used by the cytosolic enzyme glycerol-3-phosphate dehydrogenase [NAD(+)] to synthesize sn-glycerol 3-phosphate. Second, the mitochondrial outer membrane enzyme glycerol-3-phosphate acyltransferase esterifies an acyl-group to the sn-1 position of sn-glycerol 3-phosphate to form 1-acyl-sn-glycerol 3-phosphate (lysophosphatidic acid or LPA). Third, the enzyme 1-acyl-sn-glycerol-3-phosphate acyltransferase converts LPA into phosphatidic acid (PA or 1,2-diacyl-sn-glycerol 3-phosphate) by esterifying an acyl-group to the sn-2 position of the glycerol backbone. PA is then transferred to the inner mitochondrial membrane to continue cardiolipin synthesis. Fourth, magnesium-dependent phosphatidate cytidylyltransferase catalyzes the conversion of PA into CDP-diacylglycerol. Fifth, CDP-diacylglycerol--glycerol-3-phosphate 3-phosphatidyltransferase synthesizes phosphatidylglycerophosphate (PGP). Sixth, phosphatidylglycerophosphatase and protein-tyrosine phosphatase dephosphorylates PGP to form phosphatidylglycerol (PG). Last, cardiolipin synthase catalyzes the synthesis of cardiolipin by transferring a phosphatidyl group from a second CDP-diacylglycerol to PG. It requires a divalent metal cation cofactor.

## Reactions
1. NADH + Dihydroxyacetone phosphate + Hydrogen Ion => NAD + Glycerol 3-phosphate; catalyst: Glycerol-3-phosphate dehydrogenase [NAD(+)], cytoplasmic (Gpdh)
2. Pentadecanoyl-CoA + Glycerol 3-phosphate => Coenzyme A + LPA(15:0/0:0); catalyst: BcDNA.GH07066 (mino)
3. Stearoyl-CoA + LPA(15:0/0:0) => PA(15:0/18:0) + Coenzyme A; catalyst: 1-acyl-sn-glycerol-3-phosphate acyltransferase (Agpat1)
4. Transport: PA(15:0/18:0) [Mitochondrial Outer Membrane] => PA(15:0/18:0) [Mitochondrial Inner Membrane]
5. PA(15:0/18:0) + Cytidine triphosphate => CDP-DG(15:0/18:0) + Pyrophosphate; catalyst: Phosphatidate cytidylyltransferase (CdsA-RA); EC 2.7.7.41
6. CDP-DG(15:0/18:0) + Glycerol 3-phosphate => Cytidine monophosphate + PGP(15:0/18:0); catalyst: CDP-diacylglycerol--glycerol-3-phosphate 3-phosphatidyltransferase (PL D); EC 2.7.8.5
7. Water + PGP(15:0/18:0) => PG(15:0/18:0) + Phosphate; catalyst: Phosphatidylglycerophosphatase and protein-tyrosine phosphatase 1 (PTPMT1)
8. PG(15:0/18:0) + CDP-DG(22:0/22:0) => Cytidine monophosphate + CL(15:0/18:0/22:0/22:0); catalyst: Probable cardiolipin synthase (CMP-forming) (CLS)

## Linked pathways
Glycolysis via Dihydroxyacetone phosphate

## Proteins
Phosphatidate cytidylyltransferase (CdsA-RA, B6IDT4); BcDNA.GH07066 (mino, Q9Y137); 1-acyl-sn-glycerol-3-phosphate acyltransferase (Agpat1, Q9VYJ4); Glycerol-3-phosphate dehydrogenase [NAD(+)], cytoplasmic (Gpdh, Q9VML0); CDP-diacylglycerol--glycerol-3-phosphate 3-phosphatidyltransferase (PL D, Q9VE36); Phosphatidylglycerophosphatase and protein-tyrosine phosphatase 1 (PTPMT1, Q9VCI6); Probable cardiolipin synthase (CMP-forming) (CLS, Q9VBN4)

## Metabolites
CDP-DG(15:0/18:0); CDP-DG(22:0/22:0); CL(15:0/18:0/22:0/22:0); Coenzyme A; Cytidine monophosphate; Cytidine triphosphate; Dihydroxyacetone phosphate; Glycerol 3-phosphate; Hydrogen Ion; LPA(15:0/0:0); NAD; NADH; PA(15:0/18:0); PG(15:0/18:0); PGP(15:0/18:0); Pentadecanoyl-CoA; Phosphate; Pyrophosphate; Stearoyl-CoA; Water